A KEGG organism pathway
Organism: Streptococcus thermophilus S9 (Prokaryotes > Bacteria > Bacilli > Streptococcus)
Derived from the reference map by orthology, which does not show that the pathway is active here.

[Genes]
* AVT04_03375: amino acid ABC transporter substrate-binding protein [K02424]
* AVT04_06750: amino acid ABC transporter substrate-binding protein [K02424]
* AVT04_07565: RNA polymerase subunit sigma [K03086]

This pathway is Flagellar assembly - Streptococcus thermophilus S9.
KEGG pathway sths02040
Class: Cellular Processes > Cell motility
